Transport in Saccharomyces cerevisiae S288C (part 27 of 50)
Subsystem of modelSCE_EST (edkerk/pcSecYeastSpecies), a genome-scale metabolic model of Saccharomyces cerevisiae S288C. It holds 9745 reactions and 290 genes.
The model file names no subsystems; reactions are grouped by the subsystem or pathway that their identifiers have in BiGG, VMH, KEGG or MetaCyc, so a group may be only a fragment of its pathway.

reaction | equation | compartment | EC | gene rule | PMID
r_2520_complex_formation | YHR123W_folding [Golgi membrane] => r_2520_complex [cytoplasm] | several | - | - | -
r_2521_complex_formation | YHR123W_folding [Golgi membrane] => r_2521_complex [cytoplasm] | several | - | - | -
r_2522_complex_formation | YHR123W_folding [Golgi membrane] => r_2522_complex [cytoplasm] | several | - | - | -
r_2523_complex_formation | YHR123W_folding [Golgi membrane] => r_2523_complex [cytoplasm] | several | - | - | -
r_2524_complex_formation | YHR123W_folding [Golgi membrane] => r_2524_complex [cytoplasm] | several | - | - | -
r_2525_complex_formation | YHR123W_folding [Golgi membrane] => r_2525_complex [cytoplasm] | several | - | - | -
r_2526_complex_formation | YHR123W_folding [Golgi membrane] => r_2526_complex [cytoplasm] | several | - | - | -
r_2527_complex_formation | YHR123W_folding [Golgi membrane] => r_2527_complex [cytoplasm] | several | - | - | -
r_2528_1_complex_formation | YHR123W_folding [Golgi membrane] => r_2528_1_complex [cytoplasm] | several | - | - | -
r_2529_1_complex_formation | YHR123W_folding [Golgi membrane] => r_2529_1_complex [cytoplasm] | several | - | - | -
r_2530_1_complex_formation | YHR123W_folding [Golgi membrane] => r_2530_1_complex [cytoplasm] | several | - | - | -
r_2531_1_complex_formation | YHR123W_folding [Golgi membrane] => r_2531_1_complex [cytoplasm] | several | - | - | -
r_2532_1_complex_formation | YHR123W_folding [Golgi membrane] => r_2532_1_complex [cytoplasm] | several | - | - | -
r_2533_1_complex_formation | YHR123W_folding [Golgi membrane] => r_2533_1_complex [cytoplasm] | several | - | - | -
r_2534_1_complex_formation | YHR123W_folding [Golgi membrane] => r_2534_1_complex [cytoplasm] | several | - | - | -
r_2535_1_complex_formation | YHR123W_folding [Golgi membrane] => r_2535_1_complex [cytoplasm] | several | - | - | -
YHR162W_importing_m: Importing YHR162W into m | YHR162W_peptide [cytoplasm] => YHR162W_peptide [mitochondrion] | several | - | - | -
YHR162W_subunit_export_m: export YHR162W subunit from m | YHR162W_subunit [mitochondrion] => YHR162W_subunit [cytoplasm] | several | - | - | -
YHR190W_Post_translation_PSTA_sec_BIP_NEFS_complex | 11 H2O [cytoplasm] + 11 ATP [cytoplasm] + YHR190W_translocate_3 [cytoplasm] => 11 H+ [cytoplasm] + 11 phosphate [cytoplasm] + 11 ADP [cytoplasm] + YHR190W [endoplasmic reticulum] | several | - | - | -
YHR190W_ERADM_sec_Sbh1p_Sss1p_Ssh1p_Cdc48p_Ubx2p_Ufd1p_Npl4p_complex | 8 Ubiquitin_for_Transfer [cytoplasm] + YHR190W_misf_G5 [endoplasmic reticulum] => 8 Ubiquitin [cytoplasm] + YHR190W_misf_G6 [cytoplasm] | several | - | - | -
YHR190W_COPII_ERGL_sec_Sec13p_Sec31p_Sec16p_Sed4p_Sec5p_Sec17p_complex: YHR190W_COPII_common_ERGLA_Sec12p_Sar1p_Sec23p_Sec24p_Erv29p COPII formation | YHR190W_COP_coated [endoplasmic reticulum] => YHR190W_COP_coated [cytoplasm] | several | - | - | -
YHR190W_COPII_ERGL_sec_Ypt1p_Uso1p_bug1p_Bet3p_Bet5p_Trs20p_Trs23p_Trs31p_Trs33p_complex: YHR190W_COPII_common_ERGLA_Ypt1p_Uso1p_bug1p_Bet3p_Bet5p_Trs20p_Trs23p_Trs31p_Trs33p COPII fusion | H2O [cytoplasm] + GTP [cytoplasm] + YHR190W_COP_coated [cytoplasm] => H+ [cytoplasm] + phosphate [cytoplasm] + GDP [cytoplasm] + YHR190W [Golgi] | several | - | - | -
YHR190W_GLER_COPI_formation_sec_Arf1p_Gea1p_Gea2p_Rer1p_Erd2p_Cop1p_Sec26p_Sec27p_Sec21p_Ret2p_Sec28p_Ret3p_complex: YHR190W mature GLER COPI formation Arf1p Gea1p Gea2p Rer1p Erd2p Cop1p Sec26p Sec27p Sec21p Ret2p Sec28p Ret3p | 2 H2O [cytoplasm] + 2 GTP [cytoplasm] + YHR190W_mature [Golgi] => 2 H+ [cytoplasm] + 2 phosphate [cytoplasm] + 2 GDP [cytoplasm] + YHR190W_mature_COPI_G1 [cytoplasm] | several | - | - | -
YHR190W_GLER_COPI_uncoating_and_fission_sec_Rer1p_Ret2p_Cop1p_Sec27p_Sec21p_Bet1p_complex: YHR190W mature GLER COPI uncoating and fission Rer1p Ret2p Cop1p Sec27p Sec21p Bet1p | YHR190W_mature_COPI_G1 [cytoplasm] => YHR190W_mature [endoplasmic reticulum] | several | - | - | -
YHR190W_GLER3_Final_demand: YHR190W_mature_GLER3_final demand | YHR190W_mature [endoplasmic reticulum] => YHR190W_folding [endoplasmic reticulum membrane] | several | - | - | -
r_1012_complex_formation | YHR190W_folding [endoplasmic reticulum membrane] => r_1012_complex [cytoplasm] | several | - | - | -
YHR208W_importing_m: Importing YHR208W into m | YHR208W_peptide [cytoplasm] => YHR208W_peptide [mitochondrion] | several | - | - | -
YHR208W_subunit_export_m: export YHR208W subunit from m | YHR208W_subunit [mitochondrion] => YHR208W_subunit [cytoplasm] | several | - | - | -
YHR215W_co_translation_TC_sec_SPC_complex: YHR215W Signal peptidase | H2O [cytoplasm] + YHR215W_translocate_3 [cytoplasm] => YHR215W [endoplasmic reticulum] + YHR215W_sp [endoplasmic reticulum] | several | - | - | -
YHR215W_export_sp_to_c: YHR215W_export sp to cytosol | YHR215W_sp [endoplasmic reticulum] => YHR215W_sp [cytoplasm] | several | - | - | -
YHR215W_ERADL_sec_Sbh1p_Sss1p_Ssh1p_Cdc48p_Ubx2p_Ufd1p_Npl4p_complex: YHR215W_M9_Survaliancecplx formation of misfoled protein_Yos9p_Hrd1p_Hrd3p | 8 Ubiquitin_for_Transfer [cytoplasm] + YHR215W_M9_misf_G5 [endoplasmic reticulum] => 8 Ubiquitin [cytoplasm] + YHR215W_M9_misf_G6 [cytoplasm] | several | - | - | -
YHR215W_ERAD7A_sec_Dsk2p_Rad23p_Png1p_Uba1p_complex: YHR215W M9 ERAD sec Dsk2p Rad23p Png1p Uba1p complex | YHR215W_M9_misf_G6 [cytoplasm] => 20 N-acetyl-alpha-D-glucosamine 1-phosphate [cytoplasm] + 70 D-mannose [endoplasmic reticulum] + YHR215W_misfolding [cytoplasm] | several | - | - | -
YHR215W_COPII_ERGL_sec_Sec13p_Sec31p_Sec16p_Sed4p_Sec5p_Sec17p_complex: YHR215W_M8_COPII_common_ERGLA_Sec12p_Sar1p_Sec23p_Sec24p_Erv29p COPII formation | YHR215W_M8_COP_coated [endoplasmic reticulum] => YHR215W_M8_COP_coated [cytoplasm] | several | - | - | -
YHR215W_COPII_ERGL_sec_Ypt1p_Uso1p_bug1p_Bet3p_Bet5p_Trs20p_Trs23p_Trs31p_Trs33p_complex: YHR215W_M8_COPII_common_ERGLA_Ypt1p_Uso1p_bug1p_Bet3p_Bet5p_Trs20p_Trs23p_Trs31p_Trs33p COPII fusion | H2O [cytoplasm] + GTP [cytoplasm] + YHR215W_M8_COP_coated [cytoplasm] => H+ [cytoplasm] + phosphate [cytoplasm] + GDP [cytoplasm] + YHR215W_M8 [Golgi] | several | - | - | -
YHR215W_LDSV_sec_Arf1p_Sec3p_Sec5p_Sec6p_Sec8p_Sec10p_Sec15p_Exo70p_Exo84p_Sec4p_Chc1p_Clc1p_complex: YHR215W M8 GNG G4 mature LDSV Arf1p Sec3p Sec5p Sec6p Sec8p Sec10p Sec15p Exo70p Exo84p Sec4p Chc1p Clc1p | H2O [cytoplasm] + GTP [cytoplasm] + YHR215W_M8_GNG_G4_mature [Golgi] => H+ [cytoplasm] + phosphate [cytoplasm] + GDP [cytoplasm] + YHR215W_folding [cell envelope] | several | - | - | -
r_0116_4_complex_formation | YHR215W_folding [cell envelope] => r_0116_4_complex [cytoplasm] | several | - | - | -
YIL006W_importing_m: Importing YIL006W into m | YIL006W_peptide [cytoplasm] => YIL006W_peptide [mitochondrion] | several | - | - | -
YIL006W_subunit_export_m: export YIL006W subunit from m | YIL006W_subunit [mitochondrion] => YIL006W_subunit [cytoplasm] | several | - | - | -
YIL009W_Post_translation_PSTA_sec_BIP_NEFS_complex | 17 H2O [cytoplasm] + 17 ATP [cytoplasm] + YIL009W_translocate_3 [cytoplasm] => 17 H+ [cytoplasm] + 17 phosphate [cytoplasm] + 17 ADP [cytoplasm] + YIL009W [endoplasmic reticulum] | several | - | - | -
YIL009W_ERADL_sec_Sbh1p_Sss1p_Ssh1p_Cdc48p_Ubx2p_Ufd1p_Npl4p_complex: YIL009W_Survaliancecplx formation of misfoled protein_Yos9p_Hrd1p_Hrd3p | 8 Ubiquitin_for_Transfer [cytoplasm] + YIL009W_misf_G5 [endoplasmic reticulum] => 8 Ubiquitin [cytoplasm] + YIL009W_misf_G6 [cytoplasm] | several | - | - | -
YIL009W_COPII_ERGL_sec_Sec13p_Sec31p_Sec16p_Sed4p_Sec5p_Sec17p_complex: YIL009W_COPII_common_ERGLA_Sec12p_Sar1p_Sec23p_Sec24p_Erv29p COPII formation | YIL009W_COP_coated [endoplasmic reticulum] => YIL009W_COP_coated [cytoplasm] | several | - | - | -
YIL009W_COPII_ERGL_sec_Ypt1p_Uso1p_bug1p_Bet3p_Bet5p_Trs20p_Trs23p_Trs31p_Trs33p_complex: YIL009W_COPII_common_ERGLA_Ypt1p_Uso1p_bug1p_Bet3p_Bet5p_Trs20p_Trs23p_Trs31p_Trs33p COPII fusion | H2O [cytoplasm] + GTP [cytoplasm] + YIL009W_COP_coated [cytoplasm] => H+ [cytoplasm] + phosphate [cytoplasm] + GDP [cytoplasm] + YIL009W [Golgi] | several | - | - | -
YIL009W_LDSV_sec_Arf1p_Sec3p_Sec5p_Sec6p_Sec8p_Sec10p_Sec15p_Exo70p_Exo84p_Sec4p_Chc1p_Clc1p_complex: YIL009W mature LDSV Arf1p Sec3p Sec5p Sec6p Sec8p Sec10p Sec15p Exo70p Exo84p Sec4p Chc1p Clc1p | H2O [cytoplasm] + GTP [cytoplasm] + YIL009W_mature [Golgi] => H+ [cytoplasm] + phosphate [cytoplasm] + GDP [cytoplasm] + YIL009W_folding [cell envelope] | several | - | - | -
r_2209_fwd_complex_formation | YIL009W_folding [cell envelope] => r_2209_fwd_complex [cytoplasm] | several | - | - | -
r_2209_rvs_complex_formation | YIL009W_folding [cell envelope] => r_2209_rvs_complex [cytoplasm] | several | - | - | -
r_2210_fwd_complex_formation | YIL009W_folding [cell envelope] => r_2210_fwd_complex [cytoplasm] | several | - | - | -
r_2210_rvs_complex_formation | YIL009W_folding [cell envelope] => r_2210_rvs_complex [cytoplasm] | several | - | - | -
r_2211_fwd_complex_formation | YIL009W_folding [cell envelope] => r_2211_fwd_complex [cytoplasm] | several | - | - | -
r_2211_rvs_complex_formation | YIL009W_folding [cell envelope] => r_2211_rvs_complex [cytoplasm] | several | - | - | -
r_2212_fwd_complex_formation | YIL009W_folding [cell envelope] => r_2212_fwd_complex [cytoplasm] | several | - | - | -
r_2212_rvs_complex_formation | YIL009W_folding [cell envelope] => r_2212_rvs_complex [cytoplasm] | several | - | - | -
YIL010W_Post_translation_PSTA_sec_BIP_NEFS_complex | 5 H2O [cytoplasm] + 5 ATP [cytoplasm] + YIL010W_translocate_3 [cytoplasm] => 5 H+ [cytoplasm] + 5 phosphate [cytoplasm] + 5 ADP [cytoplasm] + YIL010W [endoplasmic reticulum] | several | - | - | -
YIL010W_ERADL_sec_Sbh1p_Sss1p_Ssh1p_Cdc48p_Ubx2p_Ufd1p_Npl4p_complex: YIL010W_DSB_Survaliancecplx formation of misfoled protein_Yos9p_Hrd1p_Hrd3p | 8 Ubiquitin_for_Transfer [cytoplasm] + YIL010W_DSB_misf_G5 [endoplasmic reticulum] => 8 Ubiquitin [cytoplasm] + YIL010W_DSB_misf_G6 [cytoplasm] | several | - | - | -
YIL010W_COPII_ERGL_sec_Sec13p_Sec31p_Sec16p_Sed4p_Sec5p_Sec17p_complex: YIL010W_DSB_COPII_common_ERGLA_Sec12p_Sar1p_Sec23p_Sec24p_Erv29p COPII formation | YIL010W_DSB_COP_coated [endoplasmic reticulum] => YIL010W_DSB_COP_coated [cytoplasm] | several | - | - | -
YIL010W_COPII_ERGL_sec_Ypt1p_Uso1p_bug1p_Bet3p_Bet5p_Trs20p_Trs23p_Trs31p_Trs33p_complex: YIL010W_DSB_COPII_common_ERGLA_Ypt1p_Uso1p_bug1p_Bet3p_Bet5p_Trs20p_Trs23p_Trs31p_Trs33p COPII fusion | H2O [cytoplasm] + GTP [cytoplasm] + YIL010W_DSB_COP_coated [cytoplasm] => H+ [cytoplasm] + phosphate [cytoplasm] + GDP [cytoplasm] + YIL010W_DSB [Golgi] | several | - | - | -
YIL010W_transportFromGolgiToOthercompartment: YIL010W DSB mature transportFromGolgiToOthercompartment | YIL010W_DSB_mature [Golgi] => YIL010W_folding [nucleus] | several | - | - | -
r_1037_2_complex_formation | YLR043C_folding [Golgi membrane] + YIL010W_folding [nucleus] => r_1037_2_complex [cytoplasm] | several | - | - | -
YIL013C_Post_translation_PSTA_sec_BIP_NEFS_complex | 35 H2O [cytoplasm] + 35 ATP [cytoplasm] + YIL013C_translocate_3 [cytoplasm] => 35 H+ [cytoplasm] + 35 phosphate [cytoplasm] + 35 ADP [cytoplasm] + YIL013C [endoplasmic reticulum] | several | - | - | -
YIL013C_ERADL_sec_Sbh1p_Sss1p_Ssh1p_Cdc48p_Ubx2p_Ufd1p_Npl4p_complex: YIL013C_M9_Survaliancecplx formation of misfoled protein_Yos9p_Hrd1p_Hrd3p | 8 Ubiquitin_for_Transfer [cytoplasm] + YIL013C_M9_misf_G5 [endoplasmic reticulum] => 8 Ubiquitin [cytoplasm] + YIL013C_M9_misf_G6 [cytoplasm] | several | - | - | -
YIL013C_ERAD7A_sec_Dsk2p_Rad23p_Png1p_Uba1p_complex: YIL013C M9 ERAD sec Dsk2p Rad23p Png1p Uba1p complex | YIL013C_M9_misf_G6 [cytoplasm] => 8 N-acetyl-alpha-D-glucosamine 1-phosphate [cytoplasm] + 28 D-mannose [endoplasmic reticulum] + YIL013C_misfolding [cytoplasm] | several | - | - | -
YIL013C_COPII_ERGL_sec_Sec13p_Sec31p_Sec16p_Sed4p_Sec5p_Sec17p_complex: YIL013C_M8_COPII_common_ERGLA_Sec12p_Sar1p_Sec23p_Sec24p_Erv29p COPII formation | YIL013C_M8_COP_coated [endoplasmic reticulum] => YIL013C_M8_COP_coated [cytoplasm] | several | - | - | -
YIL013C_COPII_ERGL_sec_Ypt1p_Uso1p_bug1p_Bet3p_Bet5p_Trs20p_Trs23p_Trs31p_Trs33p_complex: YIL013C_M8_COPII_common_ERGLA_Ypt1p_Uso1p_bug1p_Bet3p_Bet5p_Trs20p_Trs23p_Trs31p_Trs33p COPII fusion | H2O [cytoplasm] + GTP [cytoplasm] + YIL013C_M8_COP_coated [cytoplasm] => H+ [cytoplasm] + phosphate [cytoplasm] + GDP [cytoplasm] + YIL013C_M8 [Golgi] | several | - | - | -
YIL013C_LDSV_sec_Arf1p_Sec3p_Sec5p_Sec6p_Sec8p_Sec10p_Sec15p_Exo70p_Exo84p_Sec4p_Chc1p_Clc1p_complex: YIL013C M8 GNG G4 mature LDSV Arf1p Sec3p Sec5p Sec6p Sec8p Sec10p Sec15p Exo70p Exo84p Sec4p Chc1p Clc1p | H2O [cytoplasm] + GTP [cytoplasm] + YIL013C_M8_GNG_G4_mature [Golgi] => H+ [cytoplasm] + phosphate [cytoplasm] + GDP [cytoplasm] + YIL013C_folding [cell envelope] | several | - | - | -
r_1146_1_fwd_complex_formation | YIL013C_folding [cell envelope] => r_1146_1_fwd_complex [cytoplasm] | several | - | - | -
r_1146_1_rvs_complex_formation | YIL013C_folding [cell envelope] => r_1146_1_rvs_complex [cytoplasm] | several | - | - | -
r_1147_1_fwd_complex_formation | YIL013C_folding [cell envelope] => r_1147_1_fwd_complex [cytoplasm] | several | - | - | -
r_1147_1_rvs_complex_formation | YIL013C_folding [cell envelope] => r_1147_1_rvs_complex [cytoplasm] | several | - | - | -
r_1148_1_fwd_complex_formation | YIL013C_folding [cell envelope] => r_1148_1_fwd_complex [cytoplasm] | several | - | - | -
r_1148_1_rvs_complex_formation | YIL013C_folding [cell envelope] => r_1148_1_rvs_complex [cytoplasm] | several | - | - | -
r_1161_1_fwd_complex_formation | YIL013C_folding [cell envelope] => r_1161_1_fwd_complex [cytoplasm] | several | - | - | -
r_1161_1_rvs_complex_formation | YIL013C_folding [cell envelope] => r_1161_1_rvs_complex [cytoplasm] | several | - | - | -
r_1162_1_fwd_complex_formation | YIL013C_folding [cell envelope] => r_1162_1_fwd_complex [cytoplasm] | several | - | - | -
r_1162_1_rvs_complex_formation | YIL013C_folding [cell envelope] => r_1162_1_rvs_complex [cytoplasm] | several | - | - | -
r_1225_1_fwd_complex_formation | YIL013C_folding [cell envelope] => r_1225_1_fwd_complex [cytoplasm] | several | - | - | -
r_1225_1_rvs_complex_formation | YIL013C_folding [cell envelope] => r_1225_1_rvs_complex [cytoplasm] | several | - | - | -
r_1278_1_fwd_complex_formation | YIL013C_folding [cell envelope] => r_1278_1_fwd_complex [cytoplasm] | several | - | - | -
r_1278_1_rvs_complex_formation | YIL013C_folding [cell envelope] => r_1278_1_rvs_complex [cytoplasm] | several | - | - | -
r_1760_1_fwd_complex_formation | YIL013C_folding [cell envelope] => r_1760_1_fwd_complex [cytoplasm] | several | - | - | -
r_1760_1_rvs_complex_formation | YIL013C_folding [cell envelope] => r_1760_1_rvs_complex [cytoplasm] | several | - | - | -
r_2107_1_fwd_complex_formation | YIL013C_folding [cell envelope] => r_2107_1_fwd_complex [cytoplasm] | several | - | - | -
r_2107_1_rvs_complex_formation | YIL013C_folding [cell envelope] => r_2107_1_rvs_complex [cytoplasm] | several | - | - | -
YIL023C_co_translation_TC_sec_SPC_complex: YIL023C Signal peptidase | H2O [cytoplasm] + YIL023C_translocate_3 [cytoplasm] => YIL023C [endoplasmic reticulum] + YIL023C_sp [endoplasmic reticulum] | several | - | - | -
YIL023C_export_sp_to_c: YIL023C_export sp to cytosol | YIL023C_sp [endoplasmic reticulum] => YIL023C_sp [cytoplasm] | several | - | - | -
YIL023C_ERADM_sec_Sbh1p_Sss1p_Ssh1p_Cdc48p_Ubx2p_Ufd1p_Npl4p_complex: YIL023C M9 ERADM sec Sbh1p Sss1p Ssh1p Cdc48p Ubx2p Ufd1p Npl4p complex | 8 Ubiquitin_for_Transfer [cytoplasm] + YIL023C_M9_misf_G5 [endoplasmic reticulum] => 8 Ubiquitin [cytoplasm] + YIL023C_M9_misf_G6 [cytoplasm] | several | - | - | -
YIL023C_ERAD7A_sec_Dsk2p_Rad23p_Png1p_Uba1p_complex: YIL023C M9 ERAD sec Dsk2p Rad23p Png1p Uba1p complex | YIL023C_M9_misf_G6 [cytoplasm] => 6 N-acetyl-alpha-D-glucosamine 1-phosphate [cytoplasm] + 21 D-mannose [endoplasmic reticulum] + YIL023C_misfolding [cytoplasm] | several | - | - | -
YIL023C_COPII_ERGL_sec_Sec13p_Sec31p_Sec16p_Sed4p_Sec5p_Sec17p_complex: YIL023C_M8_COPII_common_ERGLA_Sec12p_Sar1p_Sec23p_Sec24p_Erv29p COPII formation | YIL023C_M8_COP_coated [endoplasmic reticulum] => YIL023C_M8_COP_coated [cytoplasm] | several | - | - | -
YIL023C_COPII_ERGL_sec_Ypt1p_Uso1p_bug1p_Bet3p_Bet5p_Trs20p_Trs23p_Trs31p_Trs33p_complex: YIL023C_M8_COPII_common_ERGLA_Ypt1p_Uso1p_bug1p_Bet3p_Bet5p_Trs20p_Trs23p_Trs31p_Trs33p COPII fusion | H2O [cytoplasm] + GTP [cytoplasm] + YIL023C_M8_COP_coated [cytoplasm] => H+ [cytoplasm] + phosphate [cytoplasm] + GDP [cytoplasm] + YIL023C_M8 [Golgi] | several | - | - | -
YIL023C_GLER_COPI_formation_sec_Arf1p_Gea1p_Gea2p_Rer1p_Erd2p_Cop1p_Sec26p_Sec27p_Sec21p_Ret2p_Sec28p_Ret3p_complex: YIL023C M8 GNG G4 mature GLER COPI formation Arf1p Gea1p Gea2p Rer1p Erd2p Cop1p Sec26p Sec27p Sec21p Ret2p Sec28p Ret3p | 2 H2O [cytoplasm] + 2 GTP [cytoplasm] + YIL023C_M8_GNG_G4_mature [Golgi] => 2 H+ [cytoplasm] + 2 phosphate [cytoplasm] + 2 GDP [cytoplasm] + YIL023C_M8_GNG_G4_mature_COPI_G1 [cytoplasm] | several | - | - | -
YIL023C_GLER_COPI_uncoating_and_fission_sec_Rer1p_Ret2p_Cop1p_Sec27p_Sec21p_Bet1p_complex: YIL023C M8 GNG G4 mature GLER COPI uncoating and fission Rer1p Ret2p Cop1p Sec27p Sec21p Bet1p | YIL023C_M8_GNG_G4_mature_COPI_G1 [cytoplasm] => YIL023C_mature [endoplasmic reticulum] | several | - | - | -
YIL023C_GLER3_Final_demand: YIL023C_M8_GNG_G4_mature_GLER3_final demand | YIL023C_mature [endoplasmic reticulum] => YIL023C_folding [endoplasmic reticulum membrane] | several | - | - | -
r_4194_fwd_complex_formation | YIL023C_folding [endoplasmic reticulum membrane] => r_4194_fwd_complex [cytoplasm] | several | - | - | -
r_4194_rvs_complex_formation | YIL023C_folding [endoplasmic reticulum membrane] => r_4194_rvs_complex [cytoplasm] | several | - | - | -
YIL043C_co_translation_TC_sec_SPC_complex: YIL043C Signal peptidase | H2O [cytoplasm] + YIL043C_translocate_3 [cytoplasm] => YIL043C [endoplasmic reticulum] + YIL043C_sp [endoplasmic reticulum] | several | - | - | -
YIL043C_export_sp_to_c: YIL043C_export sp to cytosol | YIL043C_sp [endoplasmic reticulum] => YIL043C_sp [cytoplasm] | several | - | - | -
YIL043C_ERADM_sec_Sbh1p_Sss1p_Ssh1p_Cdc48p_Ubx2p_Ufd1p_Npl4p_complex | 8 Ubiquitin_for_Transfer [cytoplasm] + YIL043C_misf_G5 [endoplasmic reticulum] => 8 Ubiquitin [cytoplasm] + YIL043C_misf_G6 [cytoplasm] | several | - | - | -
YIL043C_COPII_ERGL_sec_Sec13p_Sec31p_Sec16p_Sed4p_Sec5p_Sec17p_complex: YIL043C_COPII_common_ERGLA_Sec12p_Sar1p_Sec23p_Sec24p_Erv29p COPII formation | YIL043C_COP_coated [endoplasmic reticulum] => YIL043C_COP_coated [cytoplasm] | several | - | - | -
YIL043C_COPII_ERGL_sec_Ypt1p_Uso1p_bug1p_Bet3p_Bet5p_Trs20p_Trs23p_Trs31p_Trs33p_complex: YIL043C_COPII_common_ERGLA_Ypt1p_Uso1p_bug1p_Bet3p_Bet5p_Trs20p_Trs23p_Trs31p_Trs33p COPII fusion | H2O [cytoplasm] + GTP [cytoplasm] + YIL043C_COP_coated [cytoplasm] => H+ [cytoplasm] + phosphate [cytoplasm] + GDP [cytoplasm] + YIL043C [Golgi] | several | - | - | -
YIL043C_GLER_COPI_formation_sec_Arf1p_Gea1p_Gea2p_Rer1p_Erd2p_Cop1p_Sec26p_Sec27p_Sec21p_Ret2p_Sec28p_Ret3p_complex: YIL043C mature GLER COPI formation Arf1p Gea1p Gea2p Rer1p Erd2p Cop1p Sec26p Sec27p Sec21p Ret2p Sec28p Ret3p | 2 H2O [cytoplasm] + 2 GTP [cytoplasm] + YIL043C_mature [Golgi] => 2 H+ [cytoplasm] + 2 phosphate [cytoplasm] + 2 GDP [cytoplasm] + YIL043C_mature_COPI_G1 [cytoplasm] | several | - | - | -
YIL043C_GLER_COPI_uncoating_and_fission_sec_Rer1p_Ret2p_Cop1p_Sec27p_Sec21p_Bet1p_complex: YIL043C mature GLER COPI uncoating and fission Rer1p Ret2p Cop1p Sec27p Sec21p Bet1p | YIL043C_mature_COPI_G1 [cytoplasm] => YIL043C_mature [endoplasmic reticulum] | several | - | - | -
YIL043C_GLER3_Final_demand: YIL043C_mature_GLER3_final demand | YIL043C_mature [endoplasmic reticulum] => YIL043C_folding [endoplasmic reticulum membrane] | several | - | - | -
r_4196_1_fwd_complex_formation | YIL043C_folding [endoplasmic reticulum membrane] => r_4196_1_fwd_complex [cytoplasm] | several | - | - | -
r_4196_1_rvs_complex_formation | YIL043C_folding [endoplasmic reticulum membrane] => r_4196_1_rvs_complex [cytoplasm] | several | - | - | -
r_4197_1_fwd_complex_formation | YIL043C_folding [endoplasmic reticulum membrane] => r_4197_1_fwd_complex [cytoplasm] | several | - | - | -
r_4197_1_rvs_complex_formation | YIL043C_folding [endoplasmic reticulum membrane] => r_4197_1_rvs_complex [cytoplasm] | several | - | - | -
YIL048W_Post_translation_PSTA_sec_BIP_NEFS_complex | 29 H2O [cytoplasm] + 29 ATP [cytoplasm] + YIL048W_translocate_3 [cytoplasm] => 29 H+ [cytoplasm] + 29 phosphate [cytoplasm] + 29 ADP [cytoplasm] + YIL048W [endoplasmic reticulum] | several | - | - | -
YIL048W_ERADM_sec_Sbh1p_Sss1p_Ssh1p_Cdc48p_Ubx2p_Ufd1p_Npl4p_complex | 8 Ubiquitin_for_Transfer [cytoplasm] + YIL048W_misf_G5 [endoplasmic reticulum] => 8 Ubiquitin [cytoplasm] + YIL048W_misf_G6 [cytoplasm] | several | - | - | -
YIL048W_COPII_ERGL_sec_Sec13p_Sec31p_Sec16p_Sed4p_Sec5p_Sec17p_complex: YIL048W_COPII_common_ERGLA_Sec12p_Sar1p_Sec23p_Sec24p_Erv29p COPII formation | YIL048W_COP_coated [endoplasmic reticulum] => YIL048W_COP_coated [cytoplasm] | several | - | - | -
YIL048W_COPII_ERGL_sec_Ypt1p_Uso1p_bug1p_Bet3p_Bet5p_Trs20p_Trs23p_Trs31p_Trs33p_complex: YIL048W_COPII_common_ERGLA_Ypt1p_Uso1p_bug1p_Bet3p_Bet5p_Trs20p_Trs23p_Trs31p_Trs33p COPII fusion | H2O [cytoplasm] + GTP [cytoplasm] + YIL048W_COP_coated [cytoplasm] => H+ [cytoplasm] + phosphate [cytoplasm] + GDP [cytoplasm] + YIL048W [Golgi] | several | - | - | -
YIL048W_GLER_COPI_formation_sec_Arf1p_Gea1p_Gea2p_Rer1p_Erd2p_Cop1p_Sec26p_Sec27p_Sec21p_Ret2p_Sec28p_Ret3p_complex: YIL048W mature GLER COPI formation Arf1p Gea1p Gea2p Rer1p Erd2p Cop1p Sec26p Sec27p Sec21p Ret2p Sec28p Ret3p | 2 H2O [cytoplasm] + 2 GTP [cytoplasm] + YIL048W_mature [Golgi] => 2 H+ [cytoplasm] + 2 phosphate [cytoplasm] + 2 GDP [cytoplasm] + YIL048W_mature_COPI_G1 [cytoplasm] | several | - | - | -
YIL048W_GLER_COPI_uncoating_and_fission_sec_Rer1p_Ret2p_Cop1p_Sec27p_Sec21p_Bet1p_complex: YIL048W mature GLER COPI uncoating and fission Rer1p Ret2p Cop1p Sec27p Sec21p Bet1p | YIL048W_mature_COPI_G1 [cytoplasm] => YIL048W_mature [endoplasmic reticulum] | several | - | - | -
YIL048W_GLER3_Final_demand: YIL048W_mature_GLER3_final demand | YIL048W_mature [endoplasmic reticulum] => YIL048W_folding [endoplasmic reticulum membrane] | several | - | - | -
r_3813_1_fwd_complex_formation | YIL048W_folding [endoplasmic reticulum membrane] => r_3813_1_fwd_complex [cytoplasm] | several | - | - | -
r_3813_1_rvs_complex_formation | YIL048W_folding [endoplasmic reticulum membrane] => r_3813_1_rvs_complex [cytoplasm] | several | - | - | -
r_3814_1_fwd_complex_formation | YIL048W_folding [endoplasmic reticulum membrane] => r_3814_1_fwd_complex [cytoplasm] | several | - | - | -
r_3814_1_rvs_complex_formation | YIL048W_folding [endoplasmic reticulum membrane] => r_3814_1_rvs_complex [cytoplasm] | several | - | - | -
r_3815_1_fwd_complex_formation | YIL048W_folding [endoplasmic reticulum membrane] => r_3815_1_fwd_complex [cytoplasm] | several | - | - | -
r_3815_1_rvs_complex_formation | YIL048W_folding [endoplasmic reticulum membrane] => r_3815_1_rvs_complex [cytoplasm] | several | - | - | -
r_3816_1_fwd_complex_formation | YIL048W_folding [endoplasmic reticulum membrane] => r_3816_1_fwd_complex [cytoplasm] | several | - | - | -
r_3816_1_rvs_complex_formation | YIL048W_folding [endoplasmic reticulum membrane] => r_3816_1_rvs_complex [cytoplasm] | several | - | - | -
r_3817_1_fwd_complex_formation | YIL048W_folding [endoplasmic reticulum membrane] => r_3817_1_fwd_complex [cytoplasm] | several | - | - | -
r_3817_1_rvs_complex_formation | YIL048W_folding [endoplasmic reticulum membrane] => r_3817_1_rvs_complex [cytoplasm] | several | - | - | -
r_3818_1_fwd_complex_formation | YIL048W_folding [endoplasmic reticulum membrane] => r_3818_1_fwd_complex [cytoplasm] | several | - | - | -
r_3818_1_rvs_complex_formation | YIL048W_folding [endoplasmic reticulum membrane] => r_3818_1_rvs_complex [cytoplasm] | several | - | - | -
r_3819_1_fwd_complex_formation | YIL048W_folding [endoplasmic reticulum membrane] => r_3819_1_fwd_complex [cytoplasm] | several | - | - | -
r_3819_1_rvs_complex_formation | YIL048W_folding [endoplasmic reticulum membrane] => r_3819_1_rvs_complex [cytoplasm] | several | - | - | -
r_3820_1_fwd_complex_formation | YIL048W_folding [endoplasmic reticulum membrane] => r_3820_1_fwd_complex [cytoplasm] | several | - | - | -
r_3820_1_rvs_complex_formation | YIL048W_folding [endoplasmic reticulum membrane] => r_3820_1_rvs_complex [cytoplasm] | several | - | - | -
r_3893_fwd_complex_formation | YIL048W_folding [endoplasmic reticulum membrane] => r_3893_fwd_complex [cytoplasm] | several | - | - | -
r_3893_rvs_complex_formation | YIL048W_folding [endoplasmic reticulum membrane] => r_3893_rvs_complex [cytoplasm] | several | - | - | -
r_3894_fwd_complex_formation | YIL048W_folding [endoplasmic reticulum membrane] => r_3894_fwd_complex [cytoplasm] | several | - | - | -
r_3894_rvs_complex_formation | YIL048W_folding [endoplasmic reticulum membrane] => r_3894_rvs_complex [cytoplasm] | several | - | - | -
r_3895_fwd_complex_formation | YIL048W_folding [endoplasmic reticulum membrane] => r_3895_fwd_complex [cytoplasm] | several | - | - | -
r_3895_rvs_complex_formation | YIL048W_folding [endoplasmic reticulum membrane] => r_3895_rvs_complex [cytoplasm] | several | - | - | -
r_3896_fwd_complex_formation | YIL048W_folding [endoplasmic reticulum membrane] => r_3896_fwd_complex [cytoplasm] | several | - | - | -
r_3896_rvs_complex_formation | YIL048W_folding [endoplasmic reticulum membrane] => r_3896_rvs_complex [cytoplasm] | several | - | - | -
r_3897_fwd_complex_formation | YIL048W_folding [endoplasmic reticulum membrane] => r_3897_fwd_complex [cytoplasm] | several | - | - | -
r_3897_rvs_complex_formation | YIL048W_folding [endoplasmic reticulum membrane] => r_3897_rvs_complex [cytoplasm] | several | - | - | -
r_3898_fwd_complex_formation | YIL048W_folding [endoplasmic reticulum membrane] => r_3898_fwd_complex [cytoplasm] | several | - | - | -
r_3898_rvs_complex_formation | YIL048W_folding [endoplasmic reticulum membrane] => r_3898_rvs_complex [cytoplasm] | several | - | - | -
r_3899_fwd_complex_formation | YIL048W_folding [endoplasmic reticulum membrane] => r_3899_fwd_complex [cytoplasm] | several | - | - | -
r_3899_rvs_complex_formation | YIL048W_folding [endoplasmic reticulum membrane] => r_3899_rvs_complex [cytoplasm] | several | - | - | -
r_3900_fwd_complex_formation | YIL048W_folding [endoplasmic reticulum membrane] => r_3900_fwd_complex [cytoplasm] | several | - | - | -
r_3900_rvs_complex_formation | YIL048W_folding [endoplasmic reticulum membrane] => r_3900_rvs_complex [cytoplasm] | several | - | - | -
YIL066C_Post_translation_PSTA_sec_BIP_NEFS_complex | 22 H2O [cytoplasm] + 22 ATP [cytoplasm] + YIL066C_translocate_3 [cytoplasm] => 22 H+ [cytoplasm] + 22 phosphate [cytoplasm] + 22 ADP [cytoplasm] + YIL066C [endoplasmic reticulum] | several | - | - | -
YIL066C_ERADL_sec_Sbh1p_Sss1p_Ssh1p_Cdc48p_Ubx2p_Ufd1p_Npl4p_complex: YIL066C_DSB_Survaliancecplx formation of misfoled protein_Yos9p_Hrd1p_Hrd3p | 8 Ubiquitin_for_Transfer [cytoplasm] + YIL066C_DSB_misf_G5 [endoplasmic reticulum] => 8 Ubiquitin [cytoplasm] + YIL066C_DSB_misf_G6 [cytoplasm] | several | - | - | -
YIL066C_COPII_ERGL_sec_Sec13p_Sec31p_Sec16p_Sed4p_Sec5p_Sec17p_complex: YIL066C_DSB_COPII_common_ERGLA_Sec12p_Sar1p_Sec23p_Sec24p_Erv29p COPII formation | YIL066C_DSB_COP_coated [endoplasmic reticulum] => YIL066C_DSB_COP_coated [cytoplasm] | several | - | - | -
YIL066C_COPII_ERGL_sec_Ypt1p_Uso1p_bug1p_Bet3p_Bet5p_Trs20p_Trs23p_Trs31p_Trs33p_complex: YIL066C_DSB_COPII_common_ERGLA_Ypt1p_Uso1p_bug1p_Bet3p_Bet5p_Trs20p_Trs23p_Trs31p_Trs33p COPII fusion | H2O [cytoplasm] + GTP [cytoplasm] + YIL066C_DSB_COP_coated [cytoplasm] => H+ [cytoplasm] + phosphate [cytoplasm] + GDP [cytoplasm] + YIL066C_DSB [Golgi] | several | - | - | -
YIL066C_transportFromGolgiToOthercompartment: YIL066C DSB mature transportFromGolgiToOthercompartment | YIL066C_DSB_mature [Golgi] => YIL066C_folding [cytoplasm] | several | - | - | -
YIL094C_importing_m: Importing YIL094C into m | YIL094C_peptide [cytoplasm] => YIL094C_peptide [mitochondrion] | several | - | - | -
YIL094C_subunit_export_m: export YIL094C subunit from m | YIL094C_subunit [mitochondrion] => YIL094C_subunit [cytoplasm] | several | - | - | -
YIL099W_co_translation_TC_sec_SPC_complex: YIL099W Signal peptidase | H2O [cytoplasm] + YIL099W_translocate_3 [cytoplasm] => YIL099W [endoplasmic reticulum] + YIL099W_sp [endoplasmic reticulum] | several | - | - | -
YIL099W_export_sp_to_c: YIL099W_export sp to cytosol | YIL099W_sp [endoplasmic reticulum] => YIL099W_sp [cytoplasm] | several | - | - | -
YIL099W_ERADL_sec_Sbh1p_Sss1p_Ssh1p_Cdc48p_Ubx2p_Ufd1p_Npl4p_complex: YIL099W_Survaliancecplx formation of misfoled protein_Yos9p_Hrd1p_Hrd3p | 8 Ubiquitin_for_Transfer [cytoplasm] + YIL099W_misf_G5 [endoplasmic reticulum] => 8 Ubiquitin [cytoplasm] + YIL099W_misf_G6 [cytoplasm] | several | - | - | -
YIL099W_COPII_ERGL_sec_Sec13p_Sec31p_Sec16p_Sed4p_Sec5p_Sec17p_complex: YIL099W_COPII_common_ERGLA_Sec12p_Sar1p_Sec23p_Sec24p_Erv29p COPII formation | YIL099W_COP_coated [endoplasmic reticulum] => YIL099W_COP_coated [cytoplasm] | several | - | - | -
YIL099W_COPII_ERGL_sec_Ypt1p_Uso1p_bug1p_Bet3p_Bet5p_Trs20p_Trs23p_Trs31p_Trs33p_complex: YIL099W_COPII_common_ERGLA_Ypt1p_Uso1p_bug1p_Bet3p_Bet5p_Trs20p_Trs23p_Trs31p_Trs33p COPII fusion | H2O [cytoplasm] + GTP [cytoplasm] + YIL099W_COP_coated [cytoplasm] => H+ [cytoplasm] + phosphate [cytoplasm] + GDP [cytoplasm] + YIL099W [Golgi] | several | - | - | -
YIL099W_CPYI_sec_Gga1p_Gga2p_Arf1p_Apl4p_Apl2p_Apm1p_Aps1p_Chc1p_Clc1p_Pep12p_Vps45p_Vps5p_Swa2p_complex: YIL099W mature CPYI Gga1p Gga2p Arf1p Apl4p Apl2p Apm1p Aps1p Chc1p Clc1p Pep12p Vps45p Vps5p Swa2p | 4 H2O [cytoplasm] + 4 GTP [cytoplasm] + YIL099W_mature [Golgi] => 4 H+ [cytoplasm] + 4 phosphate [cytoplasm] + 4 GDP [cytoplasm] + YIL099W_mature_CPY_G1 [vacuole] | several | - | - | -
YIL099W_CPYII_sec_Vps4p_Vps27p_Apl6p_Aps3p_Apm3p_Apl5p_Vam3p_complex: YIL099W mature CPYII Vps4p Vps27p Apl6p Aps3p Apm3p Apl5p Vam3p | H2O [cytoplasm] + ATP [cytoplasm] + YIL099W_mature_CPY_G1 [vacuole] => H+ [cytoplasm] + phosphate [cytoplasm] + ADP [cytoplasm] + YIL099W_folding [vacuole] | several | - | - | -
r_0464_complex_formation | YIL099W_folding [vacuole] => r_0464_complex [cytoplasm] | several | - | - | -
YIL111W_importing_m: Importing YIL111W into m | YIL111W_peptide [cytoplasm] => YIL111W_peptide [mitochondrion] | several | - | - | -
YIL111W_subunit_export_m: export YIL111W subunit from m | YIL111W_subunit [mitochondrion] => YIL111W_subunit [cytoplasm] | several | - | - | -
YIL124W_Post_translation_PSTA_sec_BIP_NEFS_complex | 7 H2O [cytoplasm] + 7 ATP [cytoplasm] + YIL124W_translocate_3 [cytoplasm] => 7 H+ [cytoplasm] + 7 phosphate [cytoplasm] + 7 ADP [cytoplasm] + YIL124W [endoplasmic reticulum] | several | - | - | -
YIL124W_ERADL_sec_Sbh1p_Sss1p_Ssh1p_Cdc48p_Ubx2p_Ufd1p_Npl4p_complex: YIL124W_Survaliancecplx formation of misfoled protein_Yos9p_Hrd1p_Hrd3p | 8 Ubiquitin_for_Transfer [cytoplasm] + YIL124W_misf_G5 [endoplasmic reticulum] => 8 Ubiquitin [cytoplasm] + YIL124W_misf_G6 [cytoplasm] | several | - | - | -
YIL124W_COPII_ERGL_sec_Sec13p_Sec31p_Sec16p_Sed4p_Sec5p_Sec17p_complex: YIL124W_COPII_common_ERGLA_Sec12p_Sar1p_Sec23p_Sec24p_Erv29p COPII formation | YIL124W_COP_coated [endoplasmic reticulum] => YIL124W_COP_coated [cytoplasm] | several | - | - | -
YIL124W_COPII_ERGL_sec_Ypt1p_Uso1p_bug1p_Bet3p_Bet5p_Trs20p_Trs23p_Trs31p_Trs33p_complex: YIL124W_COPII_common_ERGLA_Ypt1p_Uso1p_bug1p_Bet3p_Bet5p_Trs20p_Trs23p_Trs31p_Trs33p COPII fusion | H2O [cytoplasm] + GTP [cytoplasm] + YIL124W_COP_coated [cytoplasm] => H+ [cytoplasm] + phosphate [cytoplasm] + GDP [cytoplasm] + YIL124W [Golgi] | several | - | - | -
YIL124W_GLER_COPI_formation_sec_Arf1p_Gea1p_Gea2p_Rer1p_Erd2p_Cop1p_Sec26p_Sec27p_Sec21p_Ret2p_Sec28p_Ret3p_complex: YIL124W mature GLER COPI formation Arf1p Gea1p Gea2p Rer1p Erd2p Cop1p Sec26p Sec27p Sec21p Ret2p Sec28p Ret3p | 2 H2O [cytoplasm] + 2 GTP [cytoplasm] + YIL124W_mature [Golgi] => 2 H+ [cytoplasm] + 2 phosphate [cytoplasm] + 2 GDP [cytoplasm] + YIL124W_mature_COPI_G1 [cytoplasm] | several | - | - | -
YIL124W_GLER_COPI_uncoating_and_fission_sec_Rer1p_Ret2p_Cop1p_Sec27p_Sec21p_Bet1p_complex: YIL124W mature GLER COPI uncoating and fission Rer1p Ret2p Cop1p Sec27p Sec21p Bet1p | YIL124W_mature_COPI_G1 [cytoplasm] => YIL124W_mature [endoplasmic reticulum] | several | - | - | -
YIL125W_importing_m: Importing YIL125W into m | YIL125W_peptide [cytoplasm] => YIL125W_peptide [mitochondrion] | several | - | - | -
YIL125W_subunit_export_m: export YIL125W subunit from m | YIL125W_subunit [mitochondrion] => YIL125W_subunit [cytoplasm] | several | - | - | -
YIL134W_importing_m: Importing YIL134W into m | YIL134W_peptide [cytoplasm] => YIL134W_peptide [mitochondrion] | several | - | - | -
YIL134W_subunit_export_m: export YIL134W subunit from m | YIL134W_subunit [mitochondrion] => YIL134W_subunit [cytoplasm] | several | - | - | -
YIL155C_importing_m: Importing YIL155C into m | YIL155C_peptide [cytoplasm] => YIL155C_peptide [mitochondrion] | several | - | - | -
YIL155C_subunit_export_m: export YIL155C subunit from m | YIL155C_subunit [mitochondrion] => YIL155C_subunit [cytoplasm] | several | - | - | -
YIL160C_importing_m: Importing YIL160C into m | YIL160C_peptide [cytoplasm] => YIL160C_peptide [mitochondrion] | several | - | - | -
YIL160C_subunit_export_m: export YIL160C subunit from m | YIL160C_subunit [mitochondrion] => YIL160C_subunit [cytoplasm] | several | - | - | -
YIL162W_co_translation_TC_sec_SPC_complex: YIL162W Signal peptidase | H2O [cytoplasm] + YIL162W_translocate_3 [cytoplasm] => YIL162W [endoplasmic reticulum] + YIL162W_sp [endoplasmic reticulum] | several | - | - | -
YIL162W_export_sp_to_c: YIL162W_export sp to cytosol | YIL162W_sp [endoplasmic reticulum] => YIL162W_sp [cytoplasm] | several | - | - | -
YIL162W_ERADL_sec_Sbh1p_Sss1p_Ssh1p_Cdc48p_Ubx2p_Ufd1p_Npl4p_complex: YIL162W_M9_Survaliancecplx formation of misfoled protein_Yos9p_Hrd1p_Hrd3p | 8 Ubiquitin_for_Transfer [cytoplasm] + YIL162W_M9_misf_G5 [endoplasmic reticulum] => 8 Ubiquitin [cytoplasm] + YIL162W_M9_misf_G6 [cytoplasm] | several | - | - | -
YIL162W_ERAD7A_sec_Dsk2p_Rad23p_Png1p_Uba1p_complex: YIL162W M9 ERAD sec Dsk2p Rad23p Png1p Uba1p complex | YIL162W_M9_misf_G6 [cytoplasm] => 26 N-acetyl-alpha-D-glucosamine 1-phosphate [cytoplasm] + 91 D-mannose [endoplasmic reticulum] + YIL162W_misfolding [cytoplasm] | several | - | - | -
YIL162W_COPII_ERGL_sec_Sec13p_Sec31p_Sec16p_Sed4p_Sec5p_Sec17p_complex: YIL162W_M8_COPII_common_ERGLA_Sec12p_Sar1p_Sec23p_Sec24p_Erv29p COPII formation | YIL162W_M8_COP_coated [endoplasmic reticulum] => YIL162W_M8_COP_coated [cytoplasm] | several | - | - | -
YIL162W_COPII_ERGL_sec_Ypt1p_Uso1p_bug1p_Bet3p_Bet5p_Trs20p_Trs23p_Trs31p_Trs33p_complex: YIL162W_M8_COPII_common_ERGLA_Ypt1p_Uso1p_bug1p_Bet3p_Bet5p_Trs20p_Trs23p_Trs31p_Trs33p COPII fusion | H2O [cytoplasm] + GTP [cytoplasm] + YIL162W_M8_COP_coated [cytoplasm] => H+ [cytoplasm] + phosphate [cytoplasm] + GDP [cytoplasm] + YIL162W_M8 [Golgi] | several | - | - | -
YIL162W_HDSVI_sec_Arf1p_Pep12p_Swa2p_Chc1p_Clc1p_Apl4p_Apl2p_Apm1p_Aps1p_complex: YIL162W M8 GNG G4 mature HDSVI Arf1p Pep12p Swa2p Chc1p Clc1p Apl4p Apl2p Apm1p Aps1p | H2O [cytoplasm] + GTP [cytoplasm] + YIL162W_M8_GNG_G4_mature [Golgi] => H+ [cytoplasm] + phosphate [cytoplasm] + GDP [cytoplasm] + YIL162W_M8_GNG_G4_mature [cell envelope] | several | - | - | -
YIL162W_HDSVII_sec_Vps1p_Chc1p_Clc1p_complex: YIL162W M8 GNG G4 mature HDSVII Vps1p Chc1p Clc1p | H2O [cytoplasm] + GTP [cytoplasm] + YIL162W_M8_GNG_G4_mature [cell envelope] => H+ [cytoplasm] + phosphate [cytoplasm] + GDP [cytoplasm] + YIL162W_folding [extracellular] | several | - | - | -
r_1024_complex_formation | 8 YIL162W_folding [extracellular] => r_1024_complex [cytoplasm] | several | - | - | -
YIR028W_Post_translation_PSTA_sec_BIP_NEFS_complex | 16 H2O [cytoplasm] + 16 ATP [cytoplasm] + YIR028W_translocate_3 [cytoplasm] => 16 H+ [cytoplasm] + 16 phosphate [cytoplasm] + 16 ADP [cytoplasm] + YIR028W [endoplasmic reticulum] | several | - | - | -
YIR028W_ERADL_sec_Sbh1p_Sss1p_Ssh1p_Cdc48p_Ubx2p_Ufd1p_Npl4p_complex: YIR028W_Survaliancecplx formation of misfoled protein_Yos9p_Hrd1p_Hrd3p | 8 Ubiquitin_for_Transfer [cytoplasm] + YIR028W_misf_G5 [endoplasmic reticulum] => 8 Ubiquitin [cytoplasm] + YIR028W_misf_G6 [cytoplasm] | several | - | - | -
YIR028W_COPII_ERGL_sec_Sec13p_Sec31p_Sec16p_Sed4p_Sec5p_Sec17p_complex: YIR028W_COPII_common_ERGLA_Sec12p_Sar1p_Sec23p_Sec24p_Erv29p COPII formation | YIR028W_COP_coated [endoplasmic reticulum] => YIR028W_COP_coated [cytoplasm] | several | - | - | -
YIR028W_COPII_ERGL_sec_Ypt1p_Uso1p_bug1p_Bet3p_Bet5p_Trs20p_Trs23p_Trs31p_Trs33p_complex: YIR028W_COPII_common_ERGLA_Ypt1p_Uso1p_bug1p_Bet3p_Bet5p_Trs20p_Trs23p_Trs31p_Trs33p COPII fusion | H2O [cytoplasm] + GTP [cytoplasm] + YIR028W_COP_coated [cytoplasm] => H+ [cytoplasm] + phosphate [cytoplasm] + GDP [cytoplasm] + YIR028W [Golgi] | several | - | - | -
YIR028W_LDSV_sec_Arf1p_Sec3p_Sec5p_Sec6p_Sec8p_Sec10p_Sec15p_Exo70p_Exo84p_Sec4p_Chc1p_Clc1p_complex: YIR028W mature LDSV Arf1p Sec3p Sec5p Sec6p Sec8p Sec10p Sec15p Exo70p Exo84p Sec4p Chc1p Clc1p | H2O [cytoplasm] + GTP [cytoplasm] + YIR028W_mature [Golgi] => H+ [cytoplasm] + phosphate [cytoplasm] + GDP [cytoplasm] + YIR028W_folding [cell envelope] | several | - | - | -